One subsystem of Serratia_liquefaciens_S45_bc45__testmultiplegenomes_RAST_fbamodel_SEED_model (TheMEMOLab/SalmonMicrobialGenomeAtlas_SMGA), a genome-scale metabolic model of Serratia liquefaciens: 5 reactions and 7 genes.
The model file names no subsystems; reactions are grouped by the subsystem or pathway that their identifiers have in BiGG, VMH, KEGG or MetaCyc, so a group may be only a fragment of its pathway.

1. 1D myo Inositol 1 phosphate phosphohydrolase, EC 3.1.3.25
   H2O + Inositol 1-phosphate => Phosphate + L-Inositol  (cytosol_0)
   Genes: Serratia_liquefaciens_S45_bc45__testmultiplegenomes.RAST.CDS.3183 or Serratia_liquefaciens_S45_bc45__testmultiplegenomes.RAST.CDS.3856

2. ATP:5-dehydro-2-deoxy-D-gluconate 6-phosphotransferase, EC 2.7.1.92
   ATP + 5-Dehydro-2-deoxy-D-gluconate => ADP + H+ + DKHP  (cytosol_0)
   Genes: Serratia_liquefaciens_S45_bc45__testmultiplegenomes.RAST.CDS.2182

3. 5 Deoxy glucuranate isomerase, EC 5.3.1.-
   5-Deoxy glucuronic acid <=> DKH  (cytosol_0)
   Genes: Serratia_liquefaciens_S45_bc45__testmultiplegenomes.RAST.CDS.2180

4. 1D myo Inositol 4 phosphate phosphohydrolase, EC 3.1.3.25
   H2O + Inositol 4-phosphate => Phosphate + L-Inositol  (cytosol_0)
   Genes: Serratia_liquefaciens_S45_bc45__testmultiplegenomes.RAST.CDS.3856 or Serratia_liquefaciens_S45_bc45__testmultiplegenomes.RAST.CDS.3183

5. 2,4,6/3,5-Pentahydroxycyclohexanone hydro-lyase, EC 4.2.1.44
   2-Inosose => H2O + DKDI  (cytosol_0)
   Genes: Serratia_liquefaciens_S45_bc45__testmultiplegenomes.RAST.CDS.5068 or Serratia_liquefaciens_S45_bc45__testmultiplegenomes.RAST.CDS.2186 or Serratia_liquefaciens_S45_bc45__testmultiplegenomes.RAST.CDS.4545

Subsystem: Inositol phosphate metabolism